Methane metabolism in Bradyrhizobium elkanii USDA 76
Subsystem of AGORA 1.03 Bradyrhizobium elkanii USDA 76, a genome-scale metabolic model of Bradyrhizobium elkanii USDA 76. It holds 3 reactions and 2 genes.

1. formaldehyde dehydrogenase, EC 1.1.1, 1.1.1.284
   hydroxymethylglutathione + NAD+ ⇌ S-formylglutathionate(1-) + H+ + NADH  (cytosol)
   Genes: g.32186.CDS.7558

2. S-(hydroxymethyl)glutathione:NADP+ oxidoreductase
   S-(hydroxymethyl)glutathione(1-) + NADP+ ⇌ S-formylglutathionate(1-) + H+ + NADPH  (cytosol)
   Genes: g.32186.CDS.7558

3. 5,10-Methylenetetrahydromethanopterin:coenzyme-F420 oxidoreductase
   Reduced coenzyme F420 + 5,10-Methylenetetrahydromethanopterin ⇌ Coenzyme F420 + 5-Methyl-5,6,7,8-tetrahydromethanopterin  (cytosol)
   Genes: g.32186.CDS.8467

Genes: g.32186.CDS.7558, g.32186.CDS.8467